Reactions with no subsystem in an organism or community that the file does not name (part 41 of 113)
Subsystem of modelKMX_BGL (edkerk/pcSecYeastSpecies), a genome-scale metabolic model of an organism or community that the file does not name. It holds 17128 reactions and 738 genes.

- 33 ATP + 33 H2O + KLMA 10260 sp -> 33 H+ + 33 ADP + 33 phosphate + 3 L-serine + L-glutamine + 5 L-alanine + L-asparagine + 2 L-arginine + 2 L-tryptophan + L-methionine + 5 L-leucine + 4 L-isoleucine + L-lysine + L-phenylalanine in the cytoplasm. r_KLMA_10260_SP_degradation, no gene assigned.
- 673 ATP + 673 H2O + KLMA 10279 subunit -> 673 H+ + 673 ADP + 673 phosphate + 34 L-glycine + 34 L-serine + 32 L-glutamate + 16 L-glutamine + 22 L-aspartate + 40 L-alanine + 26 L-asparagine + 20 L-arginine + 38 L-threonine + L-cysteine + 4 L-tryptophan + 8 L-methionine + 50 L-leucine + 40 L-valine + 33 L-isoleucine + 43 L-lysine + 24 L-proline + 10 L-histidine + 25 L-phenylalanine + 19 L-tyrosine in the cytoplasm. r_KLMA_10279_subunit_degradation, no gene assigned.
- 35 ATP + 35 H2O + KLMA 10289 sp -> 35 H+ + 35 ADP + 35 phosphate + 2 L-glycine + L-serine + 2 L-glutamate + L-aspartate + L-alanine + L-arginine + L-threonine + L-methionine + 5 L-leucine + 4 L-isoleucine + L-lysine + 2 L-proline + L-histidine + L-phenylalanine + 3 L-tyrosine in the cytoplasm. r_KLMA_10289_SP_degradation, no gene assigned.
- 27 ATP + 27 H2O + KLMA 10295 sp -> 27 H+ + 27 ADP + 27 phosphate + L-glycine + 6 L-serine + 3 L-glutamate + L-asparagine + L-cysteine + L-methionine + L-leucine + L-valine + 2 L-isoleucine + 3 L-lysine + L-proline in the cytoplasm. r_KLMA_10295_SP_degradation, no gene assigned.
- 27 ATP + 27 H2O + KLMA 10298 sp -> 27 H+ + 27 ADP + 27 phosphate + 2 L-glycine + 2 L-serine + L-asparagine + 2 L-threonine + L-methionine + 6 L-leucine + 2 L-valine + 4 L-isoleucine + L-phenylalanine in the cytoplasm. r_KLMA_10298_SP_degradation, no gene assigned.
- 27 ATP + 27 H2O + KLMA 10311 sp -> 27 H+ + 27 ADP + 27 phosphate + 2 L-glycine + L-glutamine + L-aspartate + L-alanine + L-arginine + 2 L-threonine + L-cysteine + L-methionine + L-leucine + 4 L-valine + 4 L-isoleucine + L-lysine + L-phenylalanine in the cytoplasm. r_KLMA_10311_SP_degradation, no gene assigned.
- 551 ATP + 551 H2O + KLMA 10336 subunit -> 551 H+ + 551 ADP + 551 phosphate + 36 L-glycine + 28 L-serine + 28 L-glutamate + 20 L-glutamine + 26 L-aspartate + 45 L-alanine + 18 L-asparagine + 14 L-arginine + 19 L-threonine + 6 L-cysteine + L-tryptophan + 11 L-methionine + 36 L-leucine + 34 L-valine + 28 L-isoleucine + 36 L-lysine + 9 L-proline + 5 L-histidine + 14 L-phenylalanine + 11 L-tyrosine in the cytoplasm. r_KLMA_10336_subunit_degradation, no gene assigned.
- 27 ATP + 27 H2O + KLMA 10350 sp -> 27 H+ + 27 ADP + 27 phosphate + 3 L-serine + 4 L-alanine + 2 L-arginine + L-cysteine + L-methionine + 5 L-leucine + 4 L-valine + L-phenylalanine in the cytoplasm. r_KLMA_10350_SP_degradation, no gene assigned.
- 27 ATP + 27 H2O + KLMA 10353 sp -> 27 H+ + 27 ADP + 27 phosphate + 2 L-glycine + 2 L-serine + 3 L-aspartate + 2 L-alanine + L-asparagine + L-arginine + L-cysteine + L-methionine + L-leucine + L-valine + 2 L-isoleucine + 2 L-proline + L-histidine + L-phenylalanine in the cytoplasm. r_KLMA_10353_SP_degradation, no gene assigned.
- 27 ATP + 27 H2O + KLMA 10370 sp -> 27 H+ + 27 ADP + 27 phosphate + L-serine + L-glutamine + L-aspartate + L-arginine + L-threonine + L-cysteine + L-tryptophan + L-methionine + 4 L-leucine + 3 L-valine + L-isoleucine + 2 L-lysine + 2 L-phenylalanine + L-tyrosine in the cytoplasm. r_KLMA_10370_SP_degradation, no gene assigned.
- 925 ATP + 925 H2O + KLMA 10383 subunit -> 925 H+ + 925 ADP + 925 phosphate + 39 L-glycine + 43 L-serine + 73 L-glutamate + 35 L-glutamine + 33 L-aspartate + 34 L-alanine + 41 L-asparagine + 34 L-arginine + 36 L-threonine + 18 L-cysteine + 6 L-tryptophan + 21 L-methionine + 47 L-leucine + 34 L-valine + 40 L-isoleucine + 89 L-lysine + 24 L-proline + 12 L-histidine + 28 L-phenylalanine + 26 L-tyrosine in the cytoplasm. r_KLMA_10383_subunit_degradation, no gene assigned.
- 893 ATP + 893 H2O + KLMA 10429 subunit -> 893 H+ + 893 ADP + 893 phosphate + 41 L-glycine + 46 L-serine + 43 L-glutamate + 23 L-glutamine + 34 L-aspartate + 44 L-alanine + 28 L-asparagine + 41 L-arginine + 51 L-threonine + 9 L-cysteine + 6 L-tryptophan + 13 L-methionine + 75 L-leucine + 47 L-valine + 44 L-isoleucine + 44 L-lysine + 32 L-proline + 17 L-histidine + 24 L-phenylalanine + 26 L-tyrosine in the cytoplasm. r_KLMA_10429_subunit_degradation, no gene assigned.
- 479 ATP + 479 H2O + KLMA 10437 subunit -> 479 H+ + 479 ADP + 479 phosphate + 31 L-glycine + 28 L-serine + 23 L-glutamate + 11 L-glutamine + 22 L-aspartate + 19 L-alanine + 11 L-asparagine + 18 L-arginine + 20 L-threonine + 3 L-cysteine + 5 L-tryptophan + 5 L-methionine + 34 L-leucine + 26 L-valine + 24 L-isoleucine + 29 L-lysine + 19 L-proline + 6 L-histidine + 15 L-phenylalanine + 21 L-tyrosine in the cytoplasm. r_KLMA_10437_subunit_degradation, no gene assigned.
- 703 ATP + 703 H2O + KLMA 10439 subunit -> 703 H+ + 703 ADP + 703 phosphate + 35 L-glycine + 48 L-serine + 29 L-glutamate + 16 L-glutamine + 28 L-aspartate + 21 L-alanine + 38 L-asparagine + 24 L-arginine + 28 L-threonine + 5 L-cysteine + 6 L-tryptophan + 13 L-methionine + 51 L-leucine + 28 L-valine + 33 L-isoleucine + 52 L-lysine + 21 L-proline + 12 L-histidine + 29 L-phenylalanine + 25 L-tyrosine in the cytoplasm. r_KLMA_10439_subunit_degradation, no gene assigned.
- 604 ATP + 604 H2O + KLMA 10493 subunit -> 604 H+ + 604 ADP + 604 phosphate + 33 L-glycine + 46 L-serine + 27 L-glutamate + 13 L-glutamine + 26 L-aspartate + 34 L-alanine + 26 L-asparagine + 17 L-arginine + 26 L-threonine + 5 L-cysteine + 9 L-methionine + 37 L-leucine + 31 L-valine + 35 L-isoleucine + 28 L-lysine + 23 L-proline + 11 L-histidine + 22 L-phenylalanine + 17 L-tyrosine in the cytoplasm. r_KLMA_10493_subunit_degradation, no gene assigned.
- 27 ATP + 27 H2O + KLMA 10498 sp -> 27 H+ + 27 ADP + 27 phosphate + 2 L-serine + 2 L-glutamate + L-glutamine + L-aspartate + L-alanine + L-asparagine + L-methionine + L-leucine + 3 L-valine + 3 L-isoleucine + 5 L-proline in the cytoplasm. r_KLMA_10498_SP_degradation, no gene assigned.
- 33 ATP + 33 H2O + KLMA 10508 sp -> 33 H+ + 33 ADP + 33 phosphate + L-glutamine + L-aspartate + L-alanine + L-asparagine + 2 L-tryptophan + 2 L-methionine + 4 L-leucine + 2 L-valine + 3 L-isoleucine + 2 L-lysine + 2 L-proline + L-histidine + 3 L-phenylalanine + L-tyrosine in the cytoplasm. r_KLMA_10508_SP_degradation, no gene assigned.
- 75 ATP + 75 H2O + KLMA 10516 sp -> 75 H+ + 75 ADP + 75 phosphate + 8 L-serine + 3 L-glutamate + 4 L-glutamine + 5 L-aspartate + 6 L-alanine + 7 L-asparagine + L-arginine + 3 L-threonine + 2 L-methionine + 6 L-leucine + 2 L-valine + L-isoleucine + 7 L-lysine + L-proline + L-histidine + L-phenylalanine in the cytoplasm. r_KLMA_10516_SP_degradation, no gene assigned.
- 22 ATP + 22 H2O + KLMA 10518 sp -> 22 H+ + 22 ADP + 22 phosphate + L-glycine + 3 L-serine + 3 L-alanine + L-methionine + 5 L-leucine + L-valine + L-lysine + L-proline + L-tyrosine in the cytoplasm. r_KLMA_10518_SP_degradation, no gene assigned.
- 27 ATP + 27 H2O + KLMA 10519 sp -> 27 H+ + 27 ADP + 27 phosphate + 2 L-glycine + 2 L-serine + 4 L-aspartate + L-alanine + 3 L-asparagine + L-threonine + L-methionine + L-valine + 3 L-isoleucine + 2 L-lysine + L-phenylalanine in the cytoplasm. r_KLMA_10519_SP_degradation, no gene assigned.
- 27 ATP + 27 H2O + KLMA 10527 sp -> 27 H+ + 27 ADP + 27 phosphate + L-serine + L-glutamine + L-aspartate + L-asparagine + 5 L-arginine + 2 L-threonine + L-methionine + 3 L-leucine + L-proline + L-histidine + 2 L-phenylalanine + 2 L-tyrosine in the cytoplasm. r_KLMA_10527_SP_degradation, no gene assigned.
- 27 ATP + 27 H2O + KLMA 10545 sp -> 27 H+ + 27 ADP + 27 phosphate + L-glycine + L-glutamate + L-aspartate + L-alanine + L-asparagine + L-arginine + 2 L-threonine + L-methionine + 4 L-leucine + L-isoleucine + 4 L-lysine + 2 L-phenylalanine + L-tyrosine in the cytoplasm. r_KLMA_10545_SP_degradation, no gene assigned.
- 27 ATP + 27 H2O + KLMA 10546 sp -> 27 H+ + 27 ADP + 27 phosphate + L-glycine + L-serine + 2 L-aspartate + 2 L-arginine + L-threonine + L-methionine + 4 L-leucine + L-valine + 2 L-isoleucine + 4 L-lysine + L-proline + L-phenylalanine in the cytoplasm. r_KLMA_10546_SP_degradation, no gene assigned.
- 27 ATP + 27 H2O + KLMA 10547 sp -> 27 H+ + 27 ADP + 27 phosphate + L-glycine + L-serine + L-glutamine + L-aspartate + 2 L-asparagine + L-arginine + L-threonine + L-methionine + 3 L-leucine + 2 L-isoleucine + 4 L-lysine + L-phenylalanine + 2 L-tyrosine in the cytoplasm. r_KLMA_10547_SP_degradation, no gene assigned.
- 27 ATP + 27 H2O + KLMA 10559 sp -> 27 H+ + 27 ADP + 27 phosphate + L-glycine + 3 L-serine + 2 L-glutamate + 5 L-aspartate + L-methionine + 3 L-leucine + L-valine + 2 L-proline + 3 L-phenylalanine in the cytoplasm. r_KLMA_10559_SP_degradation, no gene assigned.
- 575 ATP + 575 H2O + KLMA 10564 subunit -> 575 H+ + 575 ADP + 575 phosphate + 27 L-glycine + 24 L-serine + 33 L-glutamate + 21 L-glutamine + 26 L-aspartate + 8 L-alanine + 22 L-asparagine + 24 L-arginine + 33 L-threonine + 10 L-cysteine + 8 L-tryptophan + 11 L-methionine + 51 L-leucine + 31 L-valine + 20 L-isoleucine + 32 L-lysine + 22 L-proline + 9 L-histidine + 20 L-phenylalanine + 12 L-tyrosine in the cytoplasm. r_KLMA_10564_subunit_degradation, no gene assigned.
- 399 ATP + 399 H2O + KLMA 10581 subunit -> 399 H+ + 399 ADP + 399 phosphate + 22 L-glycine + 21 L-serine + 20 L-glutamate + 12 L-glutamine + 15 L-aspartate + 15 L-alanine + 23 L-asparagine + 10 L-arginine + 20 L-threonine + 4 L-cysteine + 3 L-tryptophan + 9 L-methionine + 27 L-leucine + 17 L-valine + 21 L-isoleucine + 23 L-lysine + 9 L-proline + 9 L-histidine + 17 L-phenylalanine + 11 L-tyrosine in the cytoplasm. r_KLMA_10581_subunit_degradation, no gene assigned.
- 27 ATP + 27 H2O + KLMA 10598 sp -> 27 H+ + 27 ADP + 27 phosphate + L-glycine + L-aspartate + L-cysteine + L-tryptophan + 3 L-methionine + L-leucine + 3 L-valine + 2 L-isoleucine + L-lysine + 2 L-phenylalanine + 5 L-tyrosine in the cytoplasm. r_KLMA_10598_SP_degradation, no gene assigned.
- 27 ATP + 27 H2O + KLMA 10599 sp -> 27 H+ + 27 ADP + 27 phosphate + 2 L-serine + 2 L-glutamate + 2 L-aspartate + L-asparagine + L-arginine + L-threonine + L-methionine + 2 L-leucine + 2 L-valine + 3 L-isoleucine + 4 L-proline in the cytoplasm. r_KLMA_10599_SP_degradation, no gene assigned.
- 769 ATP + 769 H2O + KLMA 10621 subunit -> 769 H+ + 769 ADP + 769 phosphate + 42 L-glycine + 50 L-serine + 40 L-glutamate + 14 L-glutamine + 37 L-aspartate + 48 L-alanine + 25 L-asparagine + 25 L-arginine + 26 L-threonine + 11 L-cysteine + 4 L-tryptophan + 13 L-methionine + 56 L-leucine + 43 L-valine + 38 L-isoleucine + 51 L-lysine + 28 L-proline + 9 L-histidine + 19 L-phenylalanine + 14 L-tyrosine in the cytoplasm. r_KLMA_10621_subunit_degradation, no gene assigned.
- 599 ATP + 599 H2O + KLMA 10626 subunit -> 599 H+ + 599 ADP + 599 phosphate + 20 L-glycine + 36 L-serine + 30 L-glutamate + 18 L-glutamine + 32 L-aspartate + 15 L-alanine + 23 L-asparagine + 24 L-arginine + 25 L-threonine + 9 L-cysteine + 5 L-tryptophan + 12 L-methionine + 34 L-leucine + 29 L-valine + 29 L-isoleucine + 41 L-lysine + 22 L-proline + 16 L-histidine + 27 L-phenylalanine + 15 L-tyrosine in the cytoplasm. r_KLMA_10626_subunit_degradation, no gene assigned.
- 27 ATP + 27 H2O + KLMA 10635 sp -> 27 H+ + 27 ADP + 27 phosphate + L-glycine + 3 L-serine + L-glutamate + L-glutamine + 3 L-aspartate + 2 L-asparagine + 2 L-threonine + L-methionine + L-valine + 2 L-isoleucine + 2 L-lysine + L-proline + L-histidine in the cytoplasm. r_KLMA_10635_SP_degradation, no gene assigned.
- 509 ATP + 509 H2O + KLMA 10640 subunit -> 509 H+ + 509 ADP + 509 phosphate + 29 L-glycine + 31 L-serine + 23 L-glutamate + 13 L-glutamine + 25 L-aspartate + 27 L-alanine + 13 L-asparagine + 20 L-arginine + 21 L-threonine + 9 L-cysteine + 6 L-tryptophan + 10 L-methionine + 33 L-leucine + 29 L-valine + 22 L-isoleucine + 18 L-lysine + 16 L-proline + 10 L-histidine + 25 L-phenylalanine + 13 L-tyrosine in the cytoplasm. r_KLMA_10640_subunit_degradation, no gene assigned.
- 27 ATP + 27 H2O + KLMA 10649 sp -> 27 H+ + 27 ADP + 27 phosphate + L-glycine + 4 L-serine + 5 L-alanine + 2 L-arginine + 2 L-threonine + L-methionine + L-leucine + 2 L-lysine + L-histidine + 2 L-tyrosine in the cytoplasm. r_KLMA_10649_SP_degradation, no gene assigned.
- 27 ATP + 27 H2O + KLMA 10656 sp -> 27 H+ + 27 ADP + 27 phosphate + 4 L-serine + L-glutamate + L-glutamine + 3 L-aspartate + L-alanine + L-asparagine + 2 L-arginine + L-threonine + L-methionine + L-leucine + L-isoleucine + L-lysine + L-phenylalanine + 2 L-tyrosine in the cytoplasm. r_KLMA_10656_SP_degradation, no gene assigned.
- 27 ATP + 27 H2O + KLMA 10658 sp -> 27 H+ + 27 ADP + 27 phosphate + L-serine + 4 L-glutamate + L-glutamine + L-alanine + L-asparagine + 2 L-arginine + L-methionine + 3 L-valine + L-isoleucine + 4 L-proline + 2 L-phenylalanine in the cytoplasm. r_KLMA_10658_SP_degradation, no gene assigned.
- 27 ATP + 27 H2O + KLMA 10684 sp -> 27 H+ + 27 ADP + 27 phosphate + 2 L-glycine + 4 L-serine + L-glutamate + 2 L-aspartate + L-alanine + L-asparagine + L-arginine + L-threonine + L-cysteine + 2 L-tryptophan + L-methionine + 3 L-valine + L-proline in the cytoplasm. r_KLMA_10684_SP_degradation, no gene assigned.
- 492 ATP + 492 H2O + KLMA 10692 subunit -> 492 H+ + 492 ADP + 492 phosphate + 17 L-glycine + 32 L-serine + 16 L-glutamate + 15 L-glutamine + 26 L-aspartate + 23 L-alanine + 21 L-asparagine + 18 L-arginine + 27 L-threonine + L-cysteine + 3 L-tryptophan + 9 L-methionine + 31 L-leucine + 24 L-valine + 27 L-isoleucine + 32 L-lysine + 19 L-proline + 9 L-histidine + 15 L-phenylalanine + 15 L-tyrosine in the cytoplasm. r_KLMA_10692_subunit_degradation, no gene assigned.
- 707 ATP + 707 H2O + KLMA 10695 subunit -> 707 H+ + 707 ADP + 707 phosphate + 30 L-glycine + 41 L-serine + 26 L-glutamate + 22 L-glutamine + 27 L-aspartate + 48 L-alanine + 23 L-asparagine + 24 L-arginine + 39 L-threonine + 3 L-cysteine + 7 L-tryptophan + 10 L-methionine + 58 L-leucine + 43 L-valine + 25 L-isoleucine + 39 L-lysine + 30 L-proline + 6 L-histidine + 23 L-phenylalanine + 21 L-tyrosine in the cytoplasm. r_KLMA_10695_subunit_degradation, no gene assigned.
- 27 ATP + 27 H2O + KLMA 10707 sp -> 27 H+ + 27 ADP + 27 phosphate + 2 L-glycine + 4 L-serine + L-alanine + L-asparagine + L-arginine + 2 L-threonine + L-methionine + 3 L-leucine + 2 L-valine + L-isoleucine + 2 L-lysine + L-phenylalanine in the cytoplasm. r_KLMA_10707_SP_degradation, no gene assigned.
- 27 ATP + 27 H2O + KLMA 10710 sp -> 27 H+ + 27 ADP + 27 phosphate + 2 L-serine + L-glutamine + 3 L-aspartate + 3 L-alanine + L-threonine + L-methionine + 2 L-leucine + 2 L-valine + 3 L-lysine + 2 L-proline + L-tyrosine in the cytoplasm. r_KLMA_10710_SP_degradation, no gene assigned.
- 833 ATP + 833 H2O + KLMA 10712 subunit -> 833 H+ + 833 ADP + 833 phosphate + 45 L-glycine + 42 L-serine + 52 L-glutamate + 30 L-glutamine + 40 L-aspartate + 67 L-alanine + 27 L-asparagine + 31 L-arginine + 39 L-threonine + L-tryptophan + 12 L-methionine + 45 L-leucine + 58 L-valine + 43 L-isoleucine + 53 L-lysine + 24 L-proline + 4 L-histidine + 21 L-phenylalanine + 8 L-tyrosine in the cytoplasm. r_KLMA_10712_subunit_degradation, no gene assigned.
- 27 ATP + 27 H2O + KLMA 10717 sp -> 27 H+ + 27 ADP + 27 phosphate + 2 L-glycine + L-serine + L-aspartate + 5 L-alanine + 2 L-cysteine + L-methionine + L-leucine + L-valine + 2 L-isoleucine + 2 L-proline + 2 L-phenylalanine + L-tyrosine in the cytoplasm. r_KLMA_10717_SP_degradation, no gene assigned.
- 27 ATP + 27 H2O + KLMA 10739 sp -> 27 H+ + 27 ADP + 27 phosphate + L-serine + L-glutamate + L-glutamine + L-alanine + L-arginine + L-methionine + 3 L-leucine + L-valine + 6 L-lysine + 2 L-proline + L-histidine + L-phenylalanine + L-tyrosine in the cytoplasm. r_KLMA_10739_SP_degradation, no gene assigned.
- 429 ATP + 429 H2O + KLMA 10741 subunit -> 429 H+ + 429 ADP + 429 phosphate + 22 L-glycine + 21 L-serine + 17 L-glutamate + 13 L-glutamine + 20 L-aspartate + 7 L-alanine + 20 L-asparagine + 10 L-arginine + 15 L-threonine + 8 L-cysteine + 3 L-tryptophan + 6 L-methionine + 37 L-leucine + 23 L-valine + 24 L-isoleucine + 26 L-lysine + 13 L-proline + 15 L-histidine + 17 L-phenylalanine + 14 L-tyrosine in the cytoplasm. r_KLMA_10741_subunit_degradation, no gene assigned.
- 27 ATP + 27 H2O + KLMA 10762 sp -> 27 H+ + 27 ADP + 27 phosphate + 3 L-glutamine + L-aspartate + L-arginine + L-threonine + 2 L-tryptophan + L-methionine + 3 L-leucine + 2 L-valine + 3 L-lysine + 2 L-proline + L-phenylalanine + L-tyrosine in the cytoplasm. r_KLMA_10762_SP_degradation, no gene assigned.
- 2506 ATP + 2506 H2O + KLMA 10772 subunit -> 2506 H+ + 2506 ADP + 2506 phosphate + 78 L-glycine + 162 L-serine + 128 L-glutamate + 91 L-glutamine + 117 L-aspartate + 110 L-alanine + 121 L-asparagine + 74 L-arginine + 108 L-threonine + 19 L-cysteine + 18 L-tryptophan + 42 L-methionine + 251 L-leucine + 126 L-valine + 113 L-isoleucine + 140 L-lysine + 80 L-proline + 43 L-histidine + 62 L-phenylalanine + 46 L-tyrosine in the cytoplasm. r_KLMA_10772_subunit_degradation, no gene assigned.
- 27 ATP + 27 H2O + KLMA 10782 sp -> 27 H+ + 27 ADP + 27 phosphate + 3 L-glycine + L-serine + 2 L-aspartate + L-alanine + 2 L-threonine + L-tryptophan + L-methionine + L-leucine + L-valine + 4 L-proline + 3 L-phenylalanine + L-tyrosine in the cytoplasm. r_KLMA_10782_SP_degradation, no gene assigned.
- 27 ATP + 27 H2O + KLMA 10788 sp -> 27 H+ + 27 ADP + 27 phosphate + L-glycine + L-serine + 2 L-glutamine + L-aspartate + L-arginine + L-cysteine + L-tryptophan + L-methionine + L-leucine + 3 L-valine + 2 L-isoleucine + 2 L-lysine + L-histidine + L-phenylalanine + 2 L-tyrosine in the cytoplasm. r_KLMA_10788_SP_degradation, no gene assigned.
- 1079 ATP + 1079 H2O + KLMA 10794 subunit -> 1079 H+ + 1079 ADP + 1079 phosphate + 26 L-glycine + 87 L-serine + 58 L-glutamate + 36 L-glutamine + 62 L-aspartate + 35 L-alanine + 50 L-asparagine + 37 L-arginine + 36 L-threonine + 8 L-cysteine + 3 L-tryptophan + 19 L-methionine + 100 L-leucine + 49 L-valine + 49 L-isoleucine + 68 L-lysine + 30 L-proline + 21 L-histidine + 34 L-phenylalanine + 23 L-tyrosine in the cytoplasm. r_KLMA_10794_subunit_degradation, no gene assigned.
- 616 ATP + 616 H2O + KLMA 10797 subunit -> 616 H+ + 616 ADP + 616 phosphate + 32 L-glycine + 40 L-serine + 23 L-glutamate + 28 L-glutamine + 28 L-aspartate + 21 L-alanine + 23 L-asparagine + 24 L-arginine + 25 L-threonine + 5 L-cysteine + 3 L-tryptophan + 10 L-methionine + 47 L-leucine + 35 L-valine + 33 L-isoleucine + 35 L-lysine + 13 L-proline + 7 L-histidine + 28 L-phenylalanine + 15 L-tyrosine in the cytoplasm. r_KLMA_10797_subunit_degradation, no gene assigned.
- 406 ATP + 406 H2O + KLMA 10804 subunit -> 406 H+ + 406 ADP + 406 phosphate + 23 L-glycine + 26 L-serine + 12 L-glutamate + 18 L-glutamine + 17 L-aspartate + 25 L-alanine + 9 L-asparagine + 12 L-arginine + 14 L-threonine + 6 L-cysteine + L-tryptophan + 9 L-methionine + 25 L-leucine + 33 L-valine + 19 L-isoleucine + 19 L-lysine + 13 L-proline + 9 L-histidine + 11 L-phenylalanine + 13 L-tyrosine in the cytoplasm. r_KLMA_10804_subunit_degradation, no gene assigned.
- 949 ATP + 949 H2O + KLMA 10807 subunit -> 949 H+ + 949 ADP + 949 phosphate + 34 L-glycine + 55 L-serine + 47 L-glutamate + 30 L-glutamine + 38 L-aspartate + 37 L-alanine + 43 L-asparagine + 34 L-arginine + 44 L-threonine + 10 L-cysteine + 6 L-tryptophan + 13 L-methionine + 67 L-leucine + 39 L-valine + 50 L-isoleucine + 60 L-lysine + 37 L-proline + 16 L-histidine + 49 L-phenylalanine + 22 L-tyrosine in the cytoplasm. r_KLMA_10807_subunit_degradation, no gene assigned.
- 27 ATP + 27 H2O + KLMA 10811 sp -> 27 H+ + 27 ADP + 27 phosphate + 2 L-glycine + L-serine + 4 L-glutamate + L-glutamine + 3 L-asparagine + 2 L-threonine + L-methionine + 2 L-isoleucine + L-lysine + L-histidine + 2 L-phenylalanine + L-tyrosine in the cytoplasm. r_KLMA_10811_SP_degradation, no gene assigned.
- 27 ATP + 27 H2O + KLMA 10831 sp -> 27 H+ + 27 ADP + 27 phosphate + 4 L-serine + 2 L-glutamate + L-aspartate + 2 L-alanine + 2 L-asparagine + L-arginine + L-threonine + L-methionine + L-leucine + 3 L-isoleucine + L-lysine + 2 L-histidine in the cytoplasm. r_KLMA_10831_SP_degradation, no gene assigned.
- 35 ATP + 35 H2O + KLMA 10834 sp -> 35 H+ + 35 ADP + 35 phosphate + 2 L-glycine + 2 L-serine + L-glutamate + L-glutamine + 2 L-alanine + L-threonine + L-cysteine + 2 L-methionine + 6 L-leucine + 3 L-valine + L-isoleucine + 3 L-lysine + L-phenylalanine + L-tyrosine in the cytoplasm. r_KLMA_10834_SP_degradation, no gene assigned.
- 543 ATP + 543 H2O + KLMA 20005 subunit -> 543 H+ + 543 ADP + 543 phosphate + 30 L-glycine + 20 L-serine + 29 L-glutamate + 13 L-glutamine + 18 L-aspartate + 40 L-alanine + 25 L-asparagine + 14 L-arginine + 27 L-threonine + 5 L-cysteine + 10 L-methionine + 38 L-leucine + 25 L-valine + 33 L-isoleucine + 30 L-lysine + 20 L-proline + 13 L-histidine + 13 L-phenylalanine + 16 L-tyrosine in the cytoplasm. r_KLMA_20005_subunit_degradation, no gene assigned.
- 26 ATP + 26 H2O + KLMA 20008 sp -> 26 H+ + 26 ADP + 26 phosphate + 2 L-serine + L-aspartate + 3 L-alanine + L-arginine + L-threonine + L-cysteine + L-tryptophan + L-methionine + 4 L-leucine + L-lysine + L-histidine + 3 L-phenylalanine in the cytoplasm. r_KLMA_20008_SP_degradation, no gene assigned.
- 471 ATP + 471 H2O + KLMA 20043 subunit -> 471 H+ + 471 ADP + 471 phosphate + 24 L-glycine + 24 L-serine + 21 L-glutamate + 23 L-glutamine + 20 L-aspartate + 22 L-alanine + 12 L-asparagine + 17 L-arginine + 23 L-threonine + 4 L-cysteine + 2 L-tryptophan + 11 L-methionine + 45 L-leucine + 19 L-valine + 23 L-isoleucine + 24 L-lysine + 20 L-proline + 7 L-histidine + 15 L-phenylalanine + 8 L-tyrosine in the cytoplasm. r_KLMA_20043_subunit_degradation, no gene assigned.
- 399 ATP + 399 H2O + KLMA 20057 subunit -> 399 H+ + 399 ADP + 399 phosphate + 13 L-glycine + 21 L-serine + 11 L-glutamate + 7 L-glutamine + 25 L-aspartate + 18 L-alanine + 16 L-asparagine + 6 L-arginine + 27 L-threonine + 4 L-cysteine + 4 L-tryptophan + 6 L-methionine + 29 L-leucine + 21 L-valine + 15 L-isoleucine + 34 L-lysine + 13 L-proline + 7 L-histidine + 14 L-phenylalanine + 17 L-tyrosine in the cytoplasm. r_KLMA_20057_subunit_degradation, no gene assigned.
- 379 ATP + 379 H2O + KLMA 20062 subunit -> 379 H+ + 379 ADP + 379 phosphate + 18 L-glycine + 12 L-serine + 18 L-glutamate + 13 L-glutamine + 24 L-aspartate + 13 L-alanine + 13 L-asparagine + 13 L-arginine + 18 L-threonine + 5 L-cysteine + 7 L-tryptophan + 7 L-methionine + 22 L-leucine + 19 L-valine + 22 L-isoleucine + 20 L-lysine + 19 L-proline + 8 L-histidine + 12 L-phenylalanine + 10 L-tyrosine in the cytoplasm. r_KLMA_20062_subunit_degradation, no gene assigned.
- 27 ATP + 27 H2O + KLMA 20085 sp -> 27 H+ + 27 ADP + 27 phosphate + 2 L-glycine + 4 L-serine + 3 L-alanine + L-asparagine + L-arginine + L-threonine + L-tryptophan + L-methionine + L-valine + L-isoleucine + 2 L-lysine + L-histidine + 2 L-tyrosine in the cytoplasm. r_KLMA_20085_SP_degradation, no gene assigned.
- 20 ATP + 20 H2O + KLMA 20093 sp -> 20 H+ + 20 ADP + 20 phosphate + L-serine + L-glutamine + 3 L-alanine + L-asparagine + 2 L-threonine + L-methionine + 2 L-leucine + 2 L-valine + L-isoleucine + L-lysine + L-phenylalanine in the cytoplasm. r_KLMA_20093_SP_degradation, no gene assigned.
- 622 ATP + 622 H2O + KLMA 20105 subunit -> 622 H+ + 622 ADP + 622 phosphate + 40 L-glycine + 33 L-serine + 36 L-glutamate + 17 L-glutamine + 20 L-aspartate + 37 L-alanine + 17 L-asparagine + 21 L-arginine + 21 L-threonine + L-cysteine + 6 L-tryptophan + 5 L-methionine + 62 L-leucine + 32 L-valine + 20 L-isoleucine + 40 L-lysine + 22 L-proline + 13 L-histidine + 18 L-phenylalanine + 19 L-tyrosine in the cytoplasm. r_KLMA_20105_subunit_degradation, no gene assigned.
- 28 ATP + 28 H2O + KLMA 20114 sp -> 28 H+ + 28 ADP + 28 phosphate + 3 L-serine + L-glutamine + L-alanine + L-arginine + L-threonine + L-cysteine + L-methionine + 4 L-leucine + 5 L-valine + L-isoleucine + L-lysine + L-histidine + L-tyrosine in the cytoplasm. r_KLMA_20114_SP_degradation, no gene assigned.
- 27 ATP + 27 H2O + KLMA 20151 sp -> 27 H+ + 27 ADP + 27 phosphate + 5 L-serine + 2 L-glutamate + 2 L-aspartate + 2 L-asparagine + L-arginine + 2 L-threonine + L-cysteine + L-methionine + 3 L-leucine + 2 L-histidine in the cytoplasm. r_KLMA_20151_SP_degradation, no gene assigned.
- 492 ATP + 492 H2O + KLMA 20158 subunit -> 492 H+ + 492 ADP + 492 phosphate + 43 L-glycine + 28 L-serine + 22 L-glutamate + 12 L-glutamine + 16 L-aspartate + 34 L-alanine + 11 L-asparagine + 11 L-arginine + 18 L-threonine + 6 L-cysteine + 4 L-tryptophan + 7 L-methionine + 32 L-leucine + 37 L-valine + 22 L-isoleucine + 27 L-lysine + 17 L-proline + 7 L-histidine + 12 L-phenylalanine + 14 L-tyrosine in the cytoplasm. r_KLMA_20158_subunit_degradation, no gene assigned.
- 536 ATP + 536 H2O + KLMA 20172 subunit -> 536 H+ + 536 ADP + 536 phosphate + 39 L-glycine + 25 L-serine + 27 L-glutamate + 15 L-glutamine + 21 L-aspartate + 44 L-alanine + 14 L-asparagine + 21 L-arginine + 21 L-threonine + 7 L-cysteine + 3 L-tryptophan + 18 L-methionine + 33 L-leucine + 25 L-valine + 17 L-isoleucine + 25 L-lysine + 13 L-proline + 8 L-histidine + 17 L-phenylalanine + 21 L-tyrosine in the cytoplasm. r_KLMA_20172_subunit_degradation, no gene assigned.
- 27 ATP + 27 H2O + KLMA 20221 sp -> 27 H+ + 27 ADP + 27 phosphate + 2 L-glycine + L-serine + L-glutamate + L-glutamine + 2 L-aspartate + 3 L-asparagine + L-arginine + 2 L-methionine + 4 L-leucine + L-isoleucine + L-lysine + L-histidine + L-phenylalanine in the cytoplasm. r_KLMA_20221_SP_degradation, no gene assigned.
- 195 ATP + 195 H2O + KLMA 20243 subunit -> 195 H+ + 195 ADP + 195 phosphate + 13 L-glycine + 20 L-serine + 7 L-glutamate + 6 L-glutamine + 6 L-aspartate + 10 L-alanine + 2 L-asparagine + 8 L-arginine + 6 L-threonine + 2 L-cysteine + L-tryptophan + 7 L-methionine + 13 L-leucine + 12 L-valine + 5 L-isoleucine + 10 L-lysine + 8 L-proline + 4 L-histidine + 8 L-phenylalanine + 3 L-tyrosine in the cytoplasm. r_KLMA_20243_subunit_degradation, no gene assigned.
- 486 ATP + 486 H2O + KLMA 20244 subunit -> 486 H+ + 486 ADP + 486 phosphate + 39 L-glycine + 25 L-serine + 8 L-glutamate + 12 L-glutamine + 13 L-aspartate + 34 L-alanine + 10 L-asparagine + 15 L-arginine + 19 L-threonine + 11 L-cysteine + 12 L-tryptophan + 15 L-methionine + 48 L-leucine + 21 L-valine + 20 L-isoleucine + 20 L-lysine + 17 L-proline + 2 L-histidine + 19 L-phenylalanine + 15 L-tyrosine in the cytoplasm. r_KLMA_20244_subunit_degradation, no gene assigned.
- 955 ATP + 955 H2O + KLMA 20263 subunit -> 955 H+ + 955 ADP + 955 phosphate + 52 L-glycine + 45 L-serine + 36 L-glutamate + 34 L-glutamine + 48 L-aspartate + 40 L-alanine + 31 L-asparagine + 30 L-arginine + 57 L-threonine + 7 L-cysteine + 8 L-tryptophan + 18 L-methionine + 80 L-leucine + 37 L-valine + 48 L-isoleucine + 54 L-lysine + 26 L-proline + 19 L-histidine + 37 L-phenylalanine + 29 L-tyrosine in the cytoplasm. r_KLMA_20263_subunit_degradation, no gene assigned.
- 27 ATP + 27 H2O + KLMA 20272 sp -> 27 H+ + 27 ADP + 27 phosphate + 3 L-serine + 2 L-alanine + L-asparagine + L-cysteine + L-tryptophan + L-methionine + 4 L-leucine + 2 L-valine + 2 L-isoleucine + L-lysine + 3 L-phenylalanine in the cytoplasm. r_KLMA_20272_SP_degradation, no gene assigned.
- 457 ATP + 457 H2O + KLMA 20278 subunit -> 457 H+ + 457 ADP + 457 phosphate + 22 L-glycine + 25 L-serine + 28 L-glutamate + 13 L-glutamine + 19 L-aspartate + 38 L-alanine + 11 L-asparagine + 17 L-arginine + 21 L-threonine + L-cysteine + L-tryptophan + 12 L-methionine + 25 L-leucine + 31 L-valine + 22 L-isoleucine + 18 L-lysine + 16 L-proline + 2 L-histidine + 18 L-phenylalanine + 13 L-tyrosine in the cytoplasm. r_KLMA_20278_subunit_degradation, no gene assigned.
- 27 ATP + 27 H2O + KLMA 20284 sp -> 27 H+ + 27 ADP + 27 phosphate + L-glycine + 3 L-serine + L-glutamine + L-alanine + L-asparagine + 2 L-threonine + L-tryptophan + L-methionine + L-leucine + 4 L-valine + L-histidine + L-phenylalanine + 3 L-tyrosine in the cytoplasm. r_KLMA_20284_SP_degradation, no gene assigned.
- 27 ATP + 27 H2O + KLMA 20319 sp -> 27 H+ + 27 ADP + 27 phosphate + L-glycine + 4 L-serine + L-glutamate + L-glutamine + 3 L-aspartate + L-arginine + L-methionine + L-valine + 2 L-isoleucine + 4 L-lysine + L-histidine + L-phenylalanine in the cytoplasm. r_KLMA_20319_SP_degradation, no gene assigned.
- 695 ATP + 695 H2O + KLMA 20351 subunit -> 695 H+ + 695 ADP + 695 phosphate + 25 L-glycine + 34 L-serine + 34 L-glutamate + 15 L-glutamine + 32 L-aspartate + 29 L-alanine + 25 L-asparagine + 27 L-arginine + 24 L-threonine + 5 L-cysteine + 4 L-tryptophan + 11 L-methionine + 61 L-leucine + 27 L-valine + 30 L-isoleucine + 46 L-lysine + 34 L-proline + 20 L-histidine + 22 L-phenylalanine + 31 L-tyrosine in the cytoplasm. r_KLMA_20351_subunit_degradation, no gene assigned.
- 27 ATP + 27 H2O + KLMA 20366 sp -> 27 H+ + 27 ADP + 27 phosphate + L-glycine + 2 L-serine + 4 L-glutamate + L-glutamine + L-aspartate + L-arginine + L-threonine + 2 L-methionine + 3 L-leucine + 2 L-valine + L-isoleucine + L-histidine + L-phenylalanine in the cytoplasm. r_KLMA_20366_SP_degradation, no gene assigned.
- 27 ATP + 27 H2O + KLMA 20402 sp -> 27 H+ + 27 ADP + 27 phosphate + 3 L-serine + 2 L-glutamate + L-glutamine + 4 L-aspartate + L-alanine + L-asparagine + L-arginine + L-methionine + 3 L-leucine + 2 L-valine + L-histidine + L-tyrosine in the cytoplasm. r_KLMA_20402_SP_degradation, no gene assigned.
- 27 ATP + 27 H2O + KLMA 20405 sp -> 27 H+ + 27 ADP + 27 phosphate + 2 L-serine + L-aspartate + L-alanine + L-methionine + 5 L-leucine + 2 L-valine + 4 L-isoleucine + L-lysine + L-proline + L-phenylalanine + 2 L-tyrosine in the cytoplasm. r_KLMA_20405_SP_degradation, no gene assigned.
- 1420 ATP + 1420 H2O + KLMA 20408 subunit -> 1420 H+ + 1420 ADP + 1420 phosphate + 46 L-glycine + 59 L-serine + 122 L-glutamate + 42 L-glutamine + 73 L-aspartate + 60 L-alanine + 68 L-asparagine + 62 L-arginine + 50 L-threonine + 9 L-cysteine + 13 L-tryptophan + 17 L-methionine + 110 L-leucine + 51 L-valine + 59 L-isoleucine + 115 L-lysine + 40 L-proline + 19 L-histidine + 46 L-phenylalanine + 33 L-tyrosine in the cytoplasm. r_KLMA_20408_subunit_degradation, no gene assigned.
- 27 ATP + 27 H2O + KLMA 20423 sp -> 27 H+ + 27 ADP + 27 phosphate + 3 L-serine + L-glutamate + L-asparagine + 2 L-arginine + 4 L-threonine + L-tryptophan + L-methionine + 4 L-leucine + L-isoleucine + 2 L-histidine + L-tyrosine in the cytoplasm. r_KLMA_20423_SP_degradation, no gene assigned.
- 27 ATP + 27 H2O + KLMA 20424 sp -> 27 H+ + 27 ADP + 27 phosphate + L-glycine + L-serine + 2 L-glutamate + L-aspartate + 2 L-alanine + L-arginine + L-methionine + 3 L-leucine + 2 L-valine + L-isoleucine + L-lysine + 2 L-proline + 2 L-phenylalanine + L-tyrosine in the cytoplasm. r_KLMA_20424_SP_degradation, no gene assigned.
- 825 ATP + 825 H2O + KLMA 20466 subunit -> 825 H+ + 825 ADP + 825 phosphate + 59 L-glycine + 32 L-serine + 42 L-glutamate + 23 L-glutamine + 38 L-aspartate + 64 L-alanine + 21 L-asparagine + 38 L-arginine + 46 L-threonine + 12 L-cysteine + 7 L-tryptophan + 16 L-methionine + 48 L-leucine + 38 L-valine + 30 L-isoleucine + 30 L-lysine + 25 L-proline + 25 L-histidine + 22 L-phenylalanine + 20 L-tyrosine in the cytoplasm. r_KLMA_20466_subunit_degradation, no gene assigned.
- 27 ATP + 27 H2O + KLMA 20468 sp -> 27 H+ + 27 ADP + 27 phosphate + 2 L-glycine + L-serine + 4 L-alanine + L-asparagine + L-arginine + L-threonine + L-methionine + L-leucine + L-valine + 2 L-isoleucine + 2 L-lysine + L-proline + 3 L-phenylalanine in the cytoplasm. r_KLMA_20468_SP_degradation, no gene assigned.
- 29 ATP + 29 H2O + KLMA 20471 sp -> 29 H+ + 29 ADP + 29 phosphate + 2 L-serine + 4 L-alanine + L-asparagine + L-arginine + L-threonine + L-tryptophan + 4 L-methionine + 5 L-leucine + L-valine + L-isoleucine + L-lysine + L-tyrosine in the cytoplasm. r_KLMA_20471_SP_degradation, no gene assigned.
- 639 ATP + 639 H2O + KLMA 20484 subunit -> 639 H+ + 639 ADP + 639 phosphate + 37 L-glycine + 32 L-serine + 37 L-glutamate + 9 L-glutamine + 25 L-aspartate + 45 L-alanine + 17 L-asparagine + 32 L-arginine + 29 L-threonine + 5 L-cysteine + 3 L-tryptophan + 16 L-methionine + 46 L-leucine + 28 L-valine + 35 L-isoleucine + 30 L-lysine + 20 L-proline + 16 L-histidine + 10 L-phenylalanine + 21 L-tyrosine in the cytoplasm. r_KLMA_20484_subunit_degradation, no gene assigned.
- 27 ATP + 27 H2O + KLMA 20485 sp -> 27 H+ + 27 ADP + 27 phosphate + 2 L-glycine + 4 L-serine + 2 L-aspartate + 4 L-alanine + 2 L-threonine + 2 L-methionine + L-leucine + L-valine + L-isoleucine + L-histidine + L-phenylalanine in the cytoplasm. r_KLMA_20485_SP_degradation, no gene assigned.
- 27 ATP + 27 H2O + KLMA 20490 sp -> 27 H+ + 27 ADP + 27 phosphate + L-glycine + 4 L-serine + 2 L-glutamate + 2 L-aspartate + L-alanine + 4 L-asparagine + L-threonine + L-methionine + L-leucine + L-valine + 2 L-isoleucine + L-proline in the cytoplasm. r_KLMA_20490_SP_degradation, no gene assigned.
- 27 ATP + 27 H2O + KLMA 20551 sp -> 27 H+ + 27 ADP + 27 phosphate + 2 L-glycine + 3 L-serine + 2 L-glutamate + 2 L-glutamine + L-threonine + L-methionine + 5 L-leucine + 2 L-valine + L-lysine + 2 L-phenylalanine in the cytoplasm. r_KLMA_20551_SP_degradation, no gene assigned.
- 577 ATP + 577 H2O + KLMA 20559 subunit -> 577 H+ + 577 ADP + 577 phosphate + 25 L-glycine + 29 L-serine + 29 L-glutamate + 23 L-glutamine + 29 L-aspartate + 28 L-alanine + 24 L-asparagine + 25 L-arginine + 25 L-threonine + 7 L-cysteine + 4 L-tryptophan + 11 L-methionine + 41 L-leucine + 26 L-valine + 32 L-isoleucine + 34 L-lysine + 18 L-proline + 7 L-histidine + 10 L-phenylalanine + 18 L-tyrosine in the cytoplasm. r_KLMA_20559_subunit_degradation, no gene assigned.
- 413 ATP + 413 H2O + KLMA 20568 subunit -> 413 H+ + 413 ADP + 413 phosphate + 35 L-glycine + 17 L-serine + 19 L-glutamate + 15 L-glutamine + 10 L-aspartate + 35 L-alanine + 7 L-asparagine + 11 L-arginine + 27 L-threonine + L-cysteine + 7 L-methionine + 23 L-leucine + 20 L-valine + 29 L-isoleucine + 20 L-lysine + 19 L-proline + 5 L-histidine + 13 L-phenylalanine + 6 L-tyrosine in the cytoplasm. r_KLMA_20568_subunit_degradation, no gene assigned.
- 478 ATP + 478 H2O + KLMA 20575 subunit -> 478 H+ + 478 ADP + 478 phosphate + 28 L-glycine + 31 L-serine + 21 L-glutamate + 11 L-glutamine + 15 L-aspartate + 31 L-alanine + 18 L-asparagine + 14 L-arginine + 27 L-threonine + 3 L-cysteine + L-tryptophan + 5 L-methionine + 35 L-leucine + 34 L-valine + 23 L-isoleucine + 24 L-lysine + 19 L-proline + 7 L-histidine + 13 L-phenylalanine + 9 L-tyrosine in the cytoplasm. r_KLMA_20575_subunit_degradation, no gene assigned.
- 31 ATP + 31 H2O + KLMA 20600 sp -> 31 H+ + 31 ADP + 31 phosphate + L-glycine + 2 L-serine + 4 L-alanine + L-asparagine + L-arginine + 3 L-cysteine + L-tryptophan + L-methionine + 4 L-leucine + 3 L-isoleucine + L-proline + 2 L-phenylalanine in the cytoplasm. r_KLMA_20600_SP_degradation, no gene assigned.
- 366 ATP + 366 H2O + KLMA 20608 subunit -> 366 H+ + 366 ADP + 366 phosphate + 13 L-glycine + 15 L-serine + 20 L-glutamate + 13 L-glutamine + 11 L-aspartate + 23 L-alanine + 14 L-asparagine + 14 L-arginine + 15 L-threonine + 2 L-cysteine + 4 L-tryptophan + 9 L-methionine + 32 L-leucine + 17 L-valine + 16 L-isoleucine + 18 L-lysine + 16 L-proline + 14 L-histidine + 8 L-phenylalanine + 9 L-tyrosine in the cytoplasm. r_KLMA_20608_subunit_degradation, no gene assigned.
- 27 ATP + 27 H2O + KLMA 20612 sp -> 27 H+ + 27 ADP + 27 phosphate + L-glutamine + L-arginine + L-threonine + 2 L-tryptophan + L-methionine + 3 L-leucine + L-valine + 7 L-isoleucine + 3 L-lysine + L-phenylalanine in the cytoplasm. r_KLMA_20612_SP_degradation, no gene assigned.
- 27 ATP + 27 H2O + KLMA 20626 sp -> 27 H+ + 27 ADP + 27 phosphate + 3 L-glycine + L-serine + 3 L-alanine + L-arginine + L-threonine + L-methionine + L-leucine + 7 L-valine + 2 L-isoleucine + L-proline in the cytoplasm. r_KLMA_20626_SP_degradation, no gene assigned.
- 27 ATP + 27 H2O + KLMA 20644 sp -> 27 H+ + 27 ADP + 27 phosphate + 2 L-glycine + 2 L-serine + L-glutamate + L-glutamine + L-aspartate + L-asparagine + 3 L-arginine + L-threonine + L-methionine + 3 L-leucine + L-valine + 2 L-lysine + L-phenylalanine + L-tyrosine in the cytoplasm. r_KLMA_20644_SP_degradation, no gene assigned.
- 27 ATP + 27 H2O + KLMA 20657 sp -> 27 H+ + 27 ADP + 27 phosphate + 2 L-serine + 3 L-glutamate + L-glutamine + 2 L-aspartate + L-alanine + 2 L-threonine + L-cysteine + L-methionine + L-leucine + L-valine + L-isoleucine + 4 L-lysine + L-proline in the cytoplasm. r_KLMA_20657_SP_degradation, no gene assigned.
- 651 ATP + 651 H2O + KLMA 20673 subunit -> 651 H+ + 651 ADP + 651 phosphate + 38 L-glycine + 44 L-serine + 32 L-glutamate + 21 L-glutamine + 24 L-aspartate + 47 L-alanine + 25 L-asparagine + 9 L-arginine + 23 L-threonine + 6 L-cysteine + 6 L-tryptophan + 7 L-methionine + 37 L-leucine + 35 L-valine + 36 L-isoleucine + 33 L-lysine + 25 L-proline + 7 L-histidine + 28 L-phenylalanine + 19 L-tyrosine in the cytoplasm. r_KLMA_20673_subunit_degradation, no gene assigned.
- 816 ATP + 816 H2O + KLMA 20681 subunit -> 816 H+ + 816 ADP + 816 phosphate + 49 L-glycine + 62 L-serine + 20 L-glutamate + 17 L-glutamine + 28 L-aspartate + 40 L-alanine + 26 L-asparagine + 25 L-arginine + 40 L-threonine + 13 L-cysteine + 3 L-tryptophan + 7 L-methionine + 76 L-leucine + 39 L-valine + 55 L-isoleucine + 19 L-lysine + 43 L-proline + 10 L-histidine + 43 L-phenylalanine + 14 L-tyrosine in the cytoplasm. r_KLMA_20681_subunit_degradation, no gene assigned.
- 27 ATP + 27 H2O + KLMA 20687 sp -> 27 H+ + 27 ADP + 27 phosphate + L-glycine + L-serine + 2 L-alanine + L-asparagine + L-arginine + L-tryptophan + L-methionine + 5 L-leucine + L-valine + L-isoleucine + L-lysine + L-histidine + 4 L-phenylalanine in the cytoplasm. r_KLMA_20687_SP_degradation, no gene assigned.